palmitate biosynthesis I (type I fatty acid synthase) in an organism or community that the file does not name
Subsystem of GCA_000024945.1 (dienerlab/2026_strain_course), a genome-scale metabolic model of an organism or community that the file does not name. It holds 35 reactions and 9 genes.

- H+ + NADH + But-2-enoyl-[acyl-carrier protein] -> NAD + Butyryl-ACP in the cytosol. Butyryl-[acyl-carrier protein]:malonyl-CoA C-acyltransferase(decarboxylating, oxoacyl- and enoyl-reducing) (EC 1.3.1.9), encoded by CP001820_1_692 or CP001820_1_699.
- H+ + Butyryl-ACP + Malonyl-acyl-carrierprotein- -> CO2 + 3-Oxohexanoyl-[acp] + ACP in the cytosol. butyryl-[acyl-carrier protein]:malonyl-[acyl-carrier-protein] C-acyltransferase (decarboxylating) (EC 2.3.1.179, 2.3.1.41), encoded by CP001820_1_698 or CP001820_1_704.
- NADP + D-3-Hydroxyhexanoyl-[acp] <-> H+ + NADPH + 3-Oxohexanoyl-[acp] in the cytosol. (3R)-3-Hydroxyhexanoyl-[acyl-carrier-protein]:NADP+ oxidoreductase (EC 1.1.1.100), encoded by CP001820_1_701.
- Acetyl-CoA + ACP <-> CoA + Acetyl-ACP in the cytosol. acetyl-CoA:[acyl-carrier-protein] S-acetyltransferase (EC 2.3.1.180), encoded by CP001820_1_698.
- H+ + Malonyl-acyl-carrierprotein- + Acetyl-ACP -> CO2 + Acetoacetyl-ACP + ACP in the cytosol. Acyl-[acyl-carrier-protein]:malonyl-[acyl-carrier-protein] C-acyltransferase (decarboxylating) (EC 2.3.1.179, 2.3.1.41), encoded by CP001820_1_698 or CP001820_1_704.
- NADP + (R)-3-Hydroxybutanoyl-[acyl-carrier protein] <-> H+ + NADPH + Acetoacetyl-ACP in the cytosol. (3R)-3-Hydroxybutanoyl-[acyl-carrier protein]:NADP+ oxidoreductase (EC 1.1.1.100), encoded by CP001820_1_701.
- Malonyl-CoA + ACP -> CoA + Malonyl-acyl-carrierprotein- in the cytosol. Malonyl-CoA:[acyl-carrier-protein] S-malonyltransferase (EC 2.3.1.39), encoded by CP001820_1_700.
- H+ + Octanoyl-ACP + Malonyl-acyl-carrierprotein- -> CO2 + 3-oxodecanoyl-acp + ACP in the cytosol. Octanoyl-[acyl-carrier protein]:malonyl-[acyl-carrier-protein] C-acyltransferase (decarboxylating) (EC 2.3.1.179, 2.3.1.41), encoded by CP001820_1_698 or CP001820_1_704.
- H+ + NADPH + 3-oxodecanoyl-acp -> NADP + (R)-3-Hydroxydecanoyl-[acyl-carrier protein] in the cytosol. (3R)-3-Hydroxydecanoyl-[acyl-carrier-protein]:NADP+ oxidoreductase (EC 1.1.1.100), encoded by CP001820_1_701.
- (R)-3-Hydroxydecanoyl-[acyl-carrier protein] <-> H2O + (2E)-Decenoyl-[acp] in the cytosol. (3R)-3-Hydroxybutanoyl-[acyl-carrier-protein] hydro-lyase (EC 4.2.1.59), no gene assigned.
- H+ + NADH + (2E)-Decenoyl-[acp] -> NAD + Decanoyl-ACP in the cytosol. Decanoyl-[acyl-carrier protein]:malonyl-CoA C-acyltransferase(decarboxylating, oxoacyl- and enoyl-reducing) (EC 1.3.1.9), encoded by CP001820_1_692 or CP001820_1_699.
- H+ + Decanoyl-ACP + Malonyl-acyl-carrierprotein- -> CO2 + 3-oxododecanoyl-acp + ACP in the cytosol. Decanoyl-[acyl-carrier protein]:malonyl-[acyl-carrier-protein] C-acyltransferase (decarboxylating) (EC 2.3.1.179, 2.3.1.41), encoded by CP001820_1_698 or CP001820_1_704.
- NADP + D-3-Hydroxydodecanoyl-[acp] <-> H+ + NADPH + 3-oxododecanoyl-acp in the cytosol. (3R)-3-Hydroxydodecanoyl-[acyl-carrier-protein]:NADP+ oxidoreductase (EC 1.1.1.100), encoded by CP001820_1_701.
- H+ + NADPH + (2E)-Decenoyl-[acp] -> NADP + Decanoyl-ACP in the cytosol. Decanoyl-[acyl-carrier protein]:malonyl-CoA C-acyltransferase(decarboxylating, oxoacyl- and enoyl-reducing and thioester-hydrolysing) (EC 1.3.1.10, 1.3.1.104, 1.3.1.39), encoded by CP001820_1_692 or CP001820_1_699.
- H+ + Myristoyl-ACP + Malonyl-acyl-carrierprotein- -> CO2 + 3-oxohexadecanoyl-acp + ACP in the cytosol. Tetradecanoyl-[acyl-carrier protein]:malonyl-[acyl-carrier-protein] C-acyltransferase (decarboxylating) (EC 2.3.1.179, 2.3.1.41), encoded by CP001820_1_698 or CP001820_1_704.
- NADP + R-3-hydroxypalmitoyl-acyl-carrierprotein- <-> H+ + NADPH + 3-oxohexadecanoyl-acp in the cytosol. (3R)-3-Hydroxypalmitoyl-[acyl-carrier-protein]:NADP+ oxidoreductase (EC 1.1.1.100), encoded by CP001820_1_701.
- H+ + Dodecanoyl-ACP + Malonyl-acyl-carrierprotein- -> CO2 + 3-oxotetradecanoyl-acp + ACP in the cytosol. dodecanoyl-[acyl-carrier-protein]:malonyl-[acyl-carrier-protein] C-acyltransferase (decarboxylating) (EC 2.3.1.179, 2.3.1.41), encoded by CP001820_1_698 or CP001820_1_704.
- NADP + HMA <-> H+ + NADPH + 3-oxotetradecanoyl-acp in the cytosol. (3R)-3-Hydroxytetradecanoyl-[acyl-carrier-protein]:NADP+ oxidoreductase (EC 1.1.1.100), encoded by CP001820_1_701.
- H+ + Hexanoyl-ACP + Malonyl-acyl-carrierprotein- -> CO2 + 3-oxooctanoyl-acp + ACP in the cytosol. hexanoyl-[acyl-carrier protein]:malonyl-[acyl-carrier-protein] C-acyltransferase (decarboxylating) (EC 2.3.1.179, 2.3.1.41), encoded by CP001820_1_698 or CP001820_1_704.
- NADP + (R)-3-Hydroxyoctanoyl-[acyl-carrier protein] <-> H+ + NADPH + 3-oxooctanoyl-acp in the cytosol. (3R)-3-Hydroxyoctanoyl-[acyl-carrier-protein]:NADP+ oxidoreductase (EC 1.1.1.100), encoded by CP001820_1_701.
- H+ + NADH + (2E)-Dodecenoyl-[acp] -> NAD + Dodecanoyl-ACP in the cytosol. Dodecanoyl-[acyl-carrier protein]:malonyl-CoA C-acyltransferase(decarboxylating, oxoacyl- and enoyl-reducing) (EC 1.3.1.9), encoded by CP001820_1_692 or CP001820_1_699.
- H2O + Dodecanoyl-ACP -> H+ + ACP + ddca in the cytosol. Dodecanoyl-[acyl-carrier-protein] hydrolase (EC 3.1.2.21), encoded by CP001820_1_1678 or CP001820_1_253 or CP001820_1_574.
- D-3-Hydroxyhexanoyl-[acp] <-> H2O + (2E)-Hexenoyl-[acp] in the cytosol. (3R)-3-Hydroxybutanoyl-[acyl-carrier-protein] hydro-lyase (EC 4.2.1.59), no gene assigned.
- H+ + NADH + (2E)-Hexenoyl-[acp] -> NAD + Hexanoyl-ACP in the cytosol. Hexanoyl-[acyl-carrier protein]:malonyl-CoA C-acyltransferase(decarboxylating, oxoacyl- and enoyl-reducing) (EC 1.3.1.9), encoded by CP001820_1_692 or CP001820_1_699.
- H+ + NADPH + (2E)-Hexenoyl-[acp] -> NADP + Hexanoyl-ACP in the cytosol. Hexanoyl-[acyl-carrier protein]:oxoacyl- and enoyl-reducing and thioester-hydrolysing) (EC 1.3.1.10, 1.3.1.104, 1.3.1.39), encoded by CP001820_1_692 or CP001820_1_699.
- R-3-hydroxypalmitoyl-acyl-carrierprotein- <-> H2O + (2E)-Hexadecenoyl-[acp] in the cytosol. (3R)-3-Hydroxypalmitoyl-[acyl-carrier-protein] hydro-lyase (EC 4.2.1.59), no gene assigned.
- H+ + NADH + (2E)-Hexadecenoyl-[acp] -> NAD + hexadecanoyl-acp in the cytosol. Hexadecanoyl-[acyl-carrier protein]:malonyl-CoA C-acyltransferase(decarboxylating, oxoacyl- and enoyl-reducing) (EC 1.3.1.9), encoded by CP001820_1_692 or CP001820_1_699.
- H+ + NADPH + (2E)-Hexadecenoyl-[acp] -> NADP + hexadecanoyl-acp in the cytosol. Hexadecanoyl-[acyl-carrier protein:malonyl-CoA C-acyltransferase(decarboxylating, oxoacyl- and enoyl-reducing and thioester-hydrolysing) (EC 1.3.1.10, 1.3.1.104, 1.3.1.39), encoded by CP001820_1_692 or CP001820_1_699.
- (R)-3-Hydroxyoctanoyl-[acyl-carrier protein] -> H2O + (2E)-Octenoyl-[acp] in the cytosol. (3R)-3-Hydroxybutanoyl-[acyl-carrier-protein] hydro-lyase (EC 4.2.1.59), no gene assigned.
- H+ + NADH + (2E)-Octenoyl-[acp] -> NAD + Octanoyl-ACP in the cytosol. Octanoyl-[acyl-carrier protein]:malonyl-CoA C-acyltransferase(decarboxylating, oxoacyl- and enoyl-reducing) (EC 1.3.1.9), encoded by CP001820_1_692 or CP001820_1_699.
- H+ + NADPH + (2E)-Octenoyl-[acp] -> NADP + Octanoyl-ACP in the cytosol. Octanoyl-[acyl-carrier protein]:malonyl-CoA C-acyltransferase(decarboxylating, oxoacyl- and enoyl-reducing and thioester-hydrolysing) (EC 1.3.1.10, 1.3.1.104, 1.3.1.39), encoded by CP001820_1_692 or CP001820_1_699.
- HMA <-> H2O + (2E)-Tetradecenoyl-[acp] in the cytosol. (3R)-3-Hydroxypalmitoyl-[acyl-carrier-protein] hydro-lyase (EC 4.2.1.59), no gene assigned.
- H+ + NADH + (2E)-Tetradecenoyl-[acp] -> NAD + Myristoyl-ACP in the cytosol. Tetradecanoyl-[acyl-carrier protein]:malonyl-CoA C-acyltransferase(decarboxylating, oxoacyl- and enoyl-reducing) (EC 1.3.1.9), encoded by CP001820_1_692 or CP001820_1_699.
- H+ + NADPH + (2E)-Tetradecenoyl-[acp] -> NADP + Myristoyl-ACP in the cytosol. Tetradecanoyl-[acyl-carrier protein]:malonyl-CoA C-acyltransferase(decarboxylating, oxoacyl- and enoyl-reducing and thioester-hydrolysing) (EC 1.3.1.10, 1.3.1.104, 1.3.1.39), encoded by CP001820_1_692 or CP001820_1_699.
- H+ + NADPH + (2E)-Dodecenoyl-[acp] -> NADP + Dodecanoyl-ACP in the cytosol. Dodecanoyl-[acyl-carrier protein]: malonyl-CoA C-acyltransferase(decarboxylating, oxoacyl- and enoyl-reducing and thioester-hydrolysing) (EC 1.3.1.10, 1.3.1.104, 1.3.1.39), encoded by CP001820_1_692 or CP001820_1_699.

Genes: CP001820_1_692, CP001820_1_699, CP001820_1_701, CP001820_1_698, CP001820_1_704, CP001820_1_700, CP001820_1_1678, CP001820_1_253, CP001820_1_574